One subsystem of blankName (QuantitativeBiology/ai-hackathon-humangem), a genome-scale metabolic model of Homo sapiens: 572 reactions and 55 genes (part 1 of 4).

1. uptake of 1-OH-midazolam-glucuronide into hepatocytes
   1'-OH-midazolam-glucuronide [extracellular] ⇌ 1'-OH-midazolam-glucuronide [cytosol]
   Evidence: PMID 17498391

2. 1HMDGLUCitr
   1'-OH-midazolam-glucuronide [endoplasmic reticulum] ⇌ 1'-OH-midazolam-glucuronide [cytosol]

3. beta oxidation of 3-S-hydroxy-pravastatin-CoA to tatranor-CoA derivative in hepatocytes, mitochondria, EC 1.3.99.-, 4.2.1.17, 1.1.1.211, 2.3.1.16
   2 CoA + 2 FAD + 2 H2O + 2 NAD+ + 3'-S-hydroxy-pravastatin-CoA → 2 acetyl-CoA + 2 FADH2 + 2 H+ + 2 NADH + O2 + 3'-S-hydroxy-pravastatin-tetranor-CoA  (mitochondria)
   Genes: ACADVL or HADHA or HADHB
   Evidence: PMID 1680649

4. 3HPVSTETCOAitm
   3'-S-hydroxy-pravastatin-tetranor-CoA [mitochondria] ⇌ 3'-S-hydroxy-pravastatin-tetranor-CoA [cytosol]

5. 3HPVSTETCOAitx
   3'-S-hydroxy-pravastatin-tetranor-CoA [peroxisome] ⇌ 3'-S-hydroxy-pravastatin-tetranor-CoA [cytosol]

6. 3HPVSTEThc
   H2O + 3'-S-hydroxy-pravastatin-tetranor-CoA → CoA + H+ + 3'-S-hydroxy-pravastatin-tetranor  (cytosol)

7. efflux of 3-S-hydroxy-pravastatin-tetranor into bile
   ATP [cytosol] + H2O [cytosol] + 3'-S-hydroxy-pravastatin-tetranor [cytosol] → ADP [cytosol] + H+ [cytosol] + Pi [cytosol] + 3'-S-hydroxy-pravastatin-tetranor [extracellular]
   Genes: ABCC2 or ABCB11 or ABCG2
   Evidence: PMID 16714062, 17177112

8. exit of 3-S-hydroxy-pravastatin-tetranor into hepatic vein
   3'-S-hydroxy-pravastatin-tetranor [cytosol] ⇌ 3'-S-hydroxy-pravastatin-tetranor [extracellular]
   Evidence: PMID 1680649, 11192473, 9804052, 16714062, 18563955

9. formation of 3-methoxy-acetaminophen in hepatocytes
   SAM + 3-hydroxy-acetaminophen → H+ + SAH + 3-methoxy-acetaminophen  (cytosol)
   Evidence: PMID 6705983, 3936286, 12418493

10. sulphation of 3-methoxy-acetaminophen in hepatocytes
   PAPS + SAH + 3-methoxy-acetaminophen → PAP + SAM + sulphate-conjugate-3-methoxy-acetaminophen  (cytosol)
   Evidence: PMID 1026559, 11215692

11. PAPitr
   PAP [endoplasmic reticulum] ⇌ PAP [cytosol]

12. efflux of sulphate-conjugate-3-methoxy-acetaminophen into hepatic vein
   ATP [cytosol] + H2O [cytosol] + sulphate-conjugate-3-methoxy-acetaminophen [cytosol] → ADP [cytosol] + H+ [cytosol] + Pi [cytosol] + sulphate-conjugate-3-methoxy-acetaminophen [extracellular]
   Evidence: PMID 1026559, 11215692

13. 3MEACMPitr
   3-methoxy-acetaminophen [cytosol] ⇌ 3-methoxy-acetaminophen [endoplasmic reticulum]

14. glucuronidation of 3-methoxy-acetaminophen in hepatocytes, EC 2.4.1.17
   SAH + UDP-glucuronate + 3-methoxy-acetaminophen → SAM + UDP + glucuronide-conjugate of 3-methoxy-acetaminophen  (endoplasmic reticulum)
   Genes: UGT1A6 or UGT1A9 or UGT1A1
   Evidence: PMID 1026559, 11215692

15. GLC3MEACPitr
   glucuronide-conjugate of 3-methoxy-acetaminophen [cytosol] ⇌ glucuronide-conjugate of 3-methoxy-acetaminophen [endoplasmic reticulum]

16. efflux of 3-OH-acetaminophen into hepatic vein
   ATP [cytosol] + H2O [cytosol] + 3-hydroxy-acetaminophen [cytosol] → ADP [cytosol] + H+ [cytosol] + Pi [cytosol] + 3-hydroxy-acetaminophen [extracellular]
   Evidence: PMID 1026559, 11215692

17. oxidation of 3-alpha-iso-pravastatin to 5,6-epoxy-3-alpha-iso-pravastatin in hepatocytes, EC 1.14.13.-
   H+ + NADPH + O2 + 3-alpha-iso-pravastatin → H2O + NADP+ + 5,6-epoxy-3-alpha-iso-pravastatin  (endoplasmic reticulum)
   Genes: CYP3A4
   Evidence: PMID 9929499, 1680649, 9804052, 11192474

18. 56EPPVSitr
   5,6-epoxy-3-alpha-iso-pravastatin [endoplasmic reticulum] ⇌ 5,6-epoxy-3-alpha-iso-pravastatin [cytosol]

19. efflux of 5,6-epoxy-3-alpha-iso-pravastatin into bile
   ATP [cytosol] + H2O [cytosol] + 5,6-epoxy-3-alpha-iso-pravastatin [cytosol] → ADP [cytosol] + H+ [cytosol] + Pi [cytosol] + 5,6-epoxy-3-alpha-iso-pravastatin [extracellular]
   Genes: ABCC2 or ABCB11 or ABCG2
   Evidence: PMID 16714062, 17177112

20. exit of 5,6-epoxy-3-alpha-iso-pravastatin into hepatic vein
   5,6-epoxy-3-alpha-iso-pravastatin [cytosol] ⇌ 5,6-epoxy-3-alpha-iso-pravastatin [extracellular]
   Evidence: PMID 1680649, 11192473, 9804052, 16714062, 18563955

21. exit of 5-hydroxy-fluvastatin-glucuronide into hepatic vein for excretion in urine
   5-hydroxy-fluvastatin-glucuronide [cytosol] ⇌ 5-hydroxy-fluvastatin-glucuronide [extracellular]
   Evidence: PMID 8104114, 11368292

22. conversion of 6-beta-carboxy simvastatin lactone to acid form, EC 3.1.1.2
   H2O + 6'-beta-carboxy-simvastatin-lactone form → H+ + 6'-beta-carboxy-simvastatin-acid form  (cytosol)
   Genes: PON3
   Evidence: PMID 1976071, 9321523

23. efflux of 6-beta-carboxy-simvastatin-acid form into bile
   ATP [cytosol] + H2O [cytosol] + 6'-beta-carboxy-simvastatin-acid form [cytosol] → ADP [cytosol] + H+ [cytosol] + Pi [cytosol] + 6'-beta-carboxy-simvastatin-acid form [extracellular]
   Evidence: PMID 19482594, 16321621, 15497697
   Note: ISBN:9780071769396

24. uptake of 6-beta-hydroxy-lovastatin by hepatocytes
   6'-beta-hydroxy-lovastatin lactone form [extracellular] ⇌ 6'-beta-hydroxy-lovastatin lactone form [cytosol]
   Evidence: PMID 16714062, 19785645

25. conversion of lactone form of 6-beta-hydroxy-lovastatin to acid form, EC 3.1.1.2
   H2O + 6'-beta-hydroxy-lovastatin lactone form → H+ + 6'-beta-hydroxy-lovastatin-acid form  (cytosol)
   Genes: PON3
   Evidence: PMID 7905377

26. acid catalyzed rearrangement of 6-beta-hydroxy-lovastatin-acid form
   6'-beta-hydroxy-lovastatin-acid form → 3'-hydroxy-iso-delta-4',5'-hydroxy acid form of lovastatin  (cytosol)
   Evidence: PMID 7905377

27. release of 3-hydroxy-iso-delta-4,5-hydroxy acid form of lovastatin into bile
   ATP [cytosol] + H2O [cytosol] + 3'-hydroxy-iso-delta-4',5'-hydroxy acid form of lovastatin [cytosol] → ADP [cytosol] + H+ [cytosol] + Pi [cytosol] + 3'-hydroxy-iso-delta-4',5'-hydroxy acid form of lovastatin [extracellular]
   Genes: ABCB1

28. 6HLVSTACIDitr
   6'-beta-hydroxy-lovastatin-acid form [endoplasmic reticulum] ⇌ 6'-beta-hydroxy-lovastatin-acid form [cytosol]

29. 6HLVSTitr
   6'-beta-hydroxy-lovastatin lactone form [endoplasmic reticulum] ⇌ 6'-beta-hydroxy-lovastatin lactone form [cytosol]

30. conversion of 6-beta-hydroxy-methyl simvastatin lactone to acid form, EC 3.1.1.2
   H2O + 6'-beta-hydroxy-methyl-simvastatin-lactone form → H+ + 6'-beta-hydroxy-methyl-simvastatin-acid form  (cytosol)
   Genes: PON3
   Evidence: PMID 1976071, 9321523

31. efflux of 6-beta-hydroxy-methyl-simvastatin-acid into bile
   ATP [cytosol] + H2O [cytosol] + 6'-beta-hydroxy-methyl-simvastatin-acid form [cytosol] → ADP [cytosol] + H+ [cytosol] + Pi [cytosol] + 6'-beta-hydroxy-methyl-simvastatin-acid form [extracellular]
   Evidence: PMID 19482594, 16321621, 15497697
   Note: ISBN:9780071769396

32. uptake of 6-exomethylene-lovastatin by hepatocytes
   6'-exomethylene-lovastatin lactone form [extracellular] ⇌ 6'-exomethylene-lovastatin lactone form [cytosol]
   Evidence: PMID 16714062, 19785645

33. conversion of lactone form of 6-exomethylene-lovastatin to acid form, EC 3.1.1.2
   H2O + 6'-exomethylene-lovastatin lactone form → H+ + 6'-exomethylene-lovastatin-acid form  (cytosol)
   Genes: PON3
   Evidence: PMID 9929499, 15772423, 1929403

34. release of 6-exomethylene-lovastatin-acid form into bile
   ATP [cytosol] + H2O [cytosol] + 6'-exomethylene-lovastatin-acid form [cytosol] → ADP [cytosol] + H+ [cytosol] + Pi [cytosol] + 6'-exomethylene-lovastatin-acid form [extracellular]
   Genes: ABCB1

35. 6MELVACIDitr
   6'-exomethylene-lovastatin-acid form [endoplasmic reticulum] ⇌ 6'-exomethylene-lovastatin-acid form [cytosol]

36. 6MELVSTitr
   6'-exomethylene-lovastatin lactone form [endoplasmic reticulum] ⇌ 6'-exomethylene-lovastatin lactone form [cytosol]

37. exit of 6-hydroxy-fluvastatin-glucuronide into hepatic vein for excretion in urine
   6-hydroxy-fluvastatin-glucuronide [cytosol] ⇌ 6-hydroxy-fluvastatin-glucuronide [extracellular]
   Evidence: PMID 8104114, 11368292

38. efflux of 6-hydroxy-fluvastatin into bile for excretion into faeces
   ATP [cytosol] + H2O [cytosol] + 6-hydroxy-fluvastatin [cytosol] → ADP [cytosol] + H+ [cytosol] + Pi [cytosol] + 6-hydroxy-fluvastatin [extracellular]
   Evidence: PMID 16046661, 16026004, 11368292
   Note: ISBN:9780071769396

39. oxidation of 3-alpha-iso-pravastatin to 7-hydroxy-3-alpha-iso-pravastatin in hepatocytes, EC 1.14.13.-
   H+ + NADPH + O2 + 3-alpha-iso-pravastatin → H2O + NADP+ + 7-hydroxy-3-alpha-iso-pravastatin  (endoplasmic reticulum)
   Genes: CYP3A4
   Evidence: PMID 9929499, 1680649, 9804052, 11192474

40. 7HPVSitr
   7-hydroxy-3-alpha-iso-pravastatin [endoplasmic reticulum] ⇌ 7-hydroxy-3-alpha-iso-pravastatin [cytosol]

41. efflux of 7-hydroxy-3-alpha-iso-pravastatin into bile
   ATP [cytosol] + H2O [cytosol] + 7-hydroxy-3-alpha-iso-pravastatin [cytosol] → ADP [cytosol] + H+ [cytosol] + Pi [cytosol] + 7-hydroxy-3-alpha-iso-pravastatin [extracellular]
   Genes: ABCC2 or ABCB11 or ABCG2
   Evidence: PMID 16714062, 17177112

42. exit of 7-hydroxy-3-alpha-iso-pravastatin into hepatic vein
   7-hydroxy-3-alpha-iso-pravastatin [cytosol] ⇌ 7-hydroxy-3-alpha-iso-pravastatin [extracellular]
   Evidence: PMID 1680649, 11192473, 9804052, 16714062, 18563955

43. uptake of allopurinol by the enterocytes
   H+ [extracellular] + allopurinol [extracellular] → H+ [cytosol] + allopurinol [cytosol]
   Genes: SLC28A3
   Evidence: PMID 17655371

44. oxidation of allopurinol to oxypurinol in hepatocytes, EC 1.17.3.2, 1.2.3.1
   H2O + O2 + allopurinol → H2O2 + oxypurinol  (cytosol)
   Genes: AOX1 or XDH
   Evidence: PMID 17655371

45. conjugation of oxypurinol to oxypurinol-1-riboside
   oxypurinol + udp-ribose → H+ + UDP + oxypurinol-1-riboside  (cytosol)
   Evidence: PMID 17655371
   Note: ISBN:9780748760114

46. release of oxypurinol-1-riboside into hepatic vein
   oxypurinol-1-riboside [cytosol] ⇌ oxypurinol-1-riboside [extracellular]
   Evidence: PMID 17655371

47. conjugation of oxypurinol to oxypurinol-7-riboside
   oxypurinol + udp-ribose → H+ + UDP + oxypurinol-7-riboside  (cytosol)
   Evidence: PMID 17655371
   Note: ISBN:9780748760114

48. release of oxypurinol-7-riboside into hepatic vein
   oxypurinol-7-riboside [cytosol] ⇌ oxypurinol-7-riboside [extracellular]
   Evidence: PMID 17655371

49. uptake of oxypurinol by hepatocytes
   oxypurinol [extracellular] ⇌ oxypurinol [cytosol]
   Genes: SLC22A7
   Evidence: PMID 17655371

50. release of oxypurinol into portal blood
   H+ [cytosol] + oxypurinol [cytosol] ⇌ H+ [extracellular] + oxypurinol [extracellular]
   Evidence: PMID 17655371

51. uptake of allopurinol by the hepatocytes
   allopurinol [extracellular] ⇌ allopurinol [cytosol]
   Genes: SLC22A7
   Evidence: PMID 17655371

52. uptake of allopurinol by the enterocytes
   Na+ [extracellular] + allopurinol [extracellular] → Na+ [cytosol] + allopurinol [cytosol]
   Genes: SLC28A2 or SLC28A1 or SLC28A3
   Evidence: PMID 14625347, 17722647

53. efflux of AM1Ac-cyclosporine into hepatic vein
   AM1Ac (cyclosporine) [cytosol] ⇌ AM1Ac (cyclosporine) [extracellular]
   Evidence: PMID 1788988, 8361996, 8595701, 3276417
   Note: https://link.springer.com/chapter/10.1007/978-1-4419-0840-7_2

54. efflux of AM1c-glucuronide into bile
   ATP [cytosol] + H2O [cytosol] + AM1c-glucuronide (cyclosporine) [cytosol] → ADP [cytosol] + H+ [cytosol] + Pi [cytosol] + AM1c-glucuronide (cyclosporine) [extracellular]
   Evidence: PMID 8361996, 8595701, 3276417, 1788988
   Note: https://link.springer.com/chapter/10.1007/978-1-4419-0840-7_2

55. release of S-carboxy ibuprofen glucuronide into hepatic vein
   S-carboxy ibuprofen glucuronide [cytosol] ⇌ S-carboxy ibuprofen glucuronide [extracellular]
   Evidence: PMID 9515184

56. de-lactonization of cerivastatin-M31 to cerivastatin-M23 in hepatocytes
   H+ + H2O + SAH + cerivastatin-M31 → SAM + cerivastatin-M23  (cytosol)
   Evidence: PMID 9172950, 11950779, 15801541

57. efflux of cerivastatin-M23 into bile
   ATP [cytosol] + H2O [cytosol] + cerivastatin-M23 [cytosol] → ADP [cytosol] + H+ [cytosol] + Pi [cytosol] + cerivastatin-M23 [extracellular]
   Genes: ABCG2
   Note: https://link.springer.com/chapter/10.1007/978-1-4419-0840-7_2

58. exit of cerivastatin-M23 into hepatic vein
   cerivastatin-M23 [cytosol] ⇌ cerivastatin-M23 [extracellular]
   Evidence: PMID 10976657

59. exit of deoxy-fluvastatin-dinor into hepatic vein for excretion in urine
   deoxy-fluvastatin-dinor [cytosol] ⇌ deoxy-fluvastatin-dinor [extracellular]
   Evidence: PMID 8104114, 11368292

60. efflux of N-desisopropyl-fluvastatin into bile for excretion into faeces
   ATP [cytosol] + H2O [cytosol] + N-desisopropyl-fluvastatin [cytosol] → ADP [cytosol] + H+ [cytosol] + Pi [cytosol] + N-desisopropyl-fluvastatin [extracellular]
   Evidence: PMID 16046661, 16026004, 11368292
   Note: ISBN:9780071769396

61. efflux of 31-O-Desmethyl,19-Hydroxy,37, 39-Epoxy-tacrolimus into bile
   ATP [cytosol] + H2O [cytosol] + 31-O-Desmethyl,19-Hydroxy,37, 39-Epoxy-tacrolimus [cytosol] → ADP [cytosol] + H+ [cytosol] + Pi [cytosol] + 31-O-Desmethyl,19-Hydroxy,37, 39-Epoxy-tacrolimus [extracellular]
   Evidence: PMID 10348790, 17965516, 12190331, 7534100

62. exit of 31-O-Desmethyl,19-Hydroxy,37, 39-Epoxy-tacrolimus into hepatic vein
   31-O-Desmethyl,19-Hydroxy,37, 39-Epoxy-tacrolimus [cytosol] → 31-O-Desmethyl,19-Hydroxy,37, 39-Epoxy-tacrolimus [extracellular]
   Evidence: PMID 10348790, 17965516, 12190331, 7534100

63. exit of des-isopropyl-dihydro-fluvastatin-tetranor-glucuronide into hepatic vein for excretion in urine
   des-isopropyl-dihydro-fluvastatin-tetranor-glucuronide [cytosol] ⇌ des-isopropyl-dihydro-fluvastatin-tetranor-glucuronide [extracellular]
   Evidence: PMID 8104114, 11368292

64. exit of des-isopropyl-dihydro-fluvastatin-tetranor into hepatic vein for excretion in urine
   des-isopropyl-dihydro-fluvastatin-tetranor [cytosol] ⇌ des-isopropyl-dihydro-fluvastatin-tetranor [extracellular]
   Evidence: PMID 8104114, 11368292

65. efflux of glucuronide-conjugate of 3-methoxy-acetaminophen into hepatic vein
   ATP [cytosol] + H2O [cytosol] + glucuronide-conjugate of 3-methoxy-acetaminophen [cytosol] → ADP [cytosol] + H+ [cytosol] + Pi [cytosol] + glucuronide-conjugate of 3-methoxy-acetaminophen [extracellular]
   Evidence: PMID 1026559, 11215692

66. efflux of glucuronide-thiomethyl-acetaminophen conjugate into hepatic vein
   ATP [cytosol] + H2O [cytosol] + glucuronide-thiomethyl-acetaminophen conjugate [cytosol] → ADP [cytosol] + H+ [cytosol] + Pi [cytosol] + glucuronide-thiomethyl-acetaminophen conjugate [extracellular]
   Evidence: PMID 1026559, 11215692

67. uptake of ibuprofen-R into hepatocytes
   urate [cytosol] + ibuprofen-R [extracellular] ⇌ urate [extracellular] + ibuprofen-R [cytosol]
   Evidence: PMID 9918568, 21389119, 10462545, 18309312, 12883891

68. uptake of ibuprofen-S into hepatocytes
   urate [cytosol] + ibuprofen-S [extracellular] ⇌ urate [extracellular] + ibuprofen-S [cytosol]
   Evidence: PMID 9918568, 21389119, 10462545, 18309312, 12883891

69. biliary excretion of ibuprofen from hepatocytes
   ATP [cytosol] + H2O [cytosol] + ibuprofen-S [cytosol] → ADP [cytosol] + H+ [cytosol] + Pi [cytosol] + ibuprofen-S [extracellular]
   Evidence: PMID 20032540

70. passive diffusion of ibuprofen_S
   ibuprofen-S [extracellular] ⇌ ibuprofen-S [cytosol]
   Evidence: PMID 20726987

71. IBUP_Sitr
   ibuprofen-S [cytosol] ⇌ ibuprofen-S [endoplasmic reticulum]

72. glucuronidation of ibuprofen in hepatocytes, EC 2.4.1.17
   UDP-glucuronate + ibuprofen-S → UDP + ibuprofen acyl glucuronide  (endoplasmic reticulum)
   Genes: UGT2B7 or UGT1A9 or UGT1A3
   Evidence: PMID 21862693, 11154740, 10836148, 20926620

73. IBUPGLUCitr
   ibuprofen acyl glucuronide [endoplasmic reticulum] ⇌ ibuprofen acyl glucuronide [cytosol]

74. uptake of ibuprofen acyl glucuronide into hepatocytes
   ibuprofen acyl glucuronide [extracellular] ⇌ ibuprofen acyl glucuronide [cytosol]

75. release of iboprofen acyl glucuronides into the portal blood
   ATP [cytosol] + H2O [cytosol] + ibuprofen acyl glucuronide [cytosol] → ADP [cytosol] + H+ [cytosol] + Pi [cytosol] + ibuprofen acyl glucuronide [extracellular]
   Evidence: PMID 19889793

76. oxidation of S-ibuprofen to 1-hydroxy ibuprofen, EC 1.14.13.-
   H+ + NADPH + O2 + ibuprofen-S → H2O + NADP+ + 1-hydroxy S-ibuprofen  (endoplasmic reticulum)
   Genes: CYP2C9
   Evidence: PMID 12296989

77. glucuronidation of 1-hydroxy ibuprofen, EC 2.4.1.17
   UDP-glucuronate + 1-hydroxy S-ibuprofen → UDP + 1-hydroxy S-ibuprofen-glucuronide  (endoplasmic reticulum)
   Genes: UGT2B7 or UGT1A9 or UGT1A3
   Evidence: PMID 9515184

78. 1HIBUPGLUitr
   1-hydroxy S-ibuprofen-glucuronide [endoplasmic reticulum] ⇌ 1-hydroxy S-ibuprofen-glucuronide [cytosol]

79. release of 1-hydroxy S-ibuprofen-glucuronide into hepatic vein
   1-hydroxy S-ibuprofen-glucuronide [cytosol] ⇌ 1-hydroxy S-ibuprofen-glucuronide [extracellular]
   Evidence: PMID 9515184

80. 1HIBUP_Sitr
   1-hydroxy S-ibuprofen [endoplasmic reticulum] ⇌ 1-hydroxy S-ibuprofen [cytosol]

81. release of 1-hydroxy-ibuprofen into hepatic vein
   1-hydroxy S-ibuprofen [cytosol] ⇌ 1-hydroxy S-ibuprofen [extracellular]
   Evidence: PMID 9515184

82. oxidation of S-ibuprofen to 2-hydroxy-ibuprofen in heaptocytes, EC 1.14.13.-, 1.14.14.1
   H+ + NADPH + O2 + ibuprofen-S → H2O + NADP+ + 2-hydroxy-S-ibuprofen  (endoplasmic reticulum)
   Genes: CYP2C9 or CYP2C8 or CYP3A4 or CYP2C19
   Evidence: PMID 9296349, 12296989, 18787056

83. glucuronidation of S-2-hydroxy ibuprofen, EC 2.4.1.17
   UDP-glucuronate + 2-hydroxy-S-ibuprofen → UDP + 2-hydroxy S-ibuprofen-glucuronide  (endoplasmic reticulum)
   Genes: UGT2B7 or UGT1A9 or UGT1A3
   Evidence: PMID 9515184

84. 2HIBUPGLUC_Sitr
   2-hydroxy S-ibuprofen-glucuronide [endoplasmic reticulum] ⇌ 2-hydroxy S-ibuprofen-glucuronide [cytosol]

85. release of 2-hydroxy S-ibuprofen-glucuronide into hepatic vein
   2-hydroxy S-ibuprofen-glucuronide [cytosol] ⇌ 2-hydroxy S-ibuprofen-glucuronide [extracellular]
   Evidence: PMID 9515184

86. 2HIBUP_Sitr
   2-hydroxy-S-ibuprofen [endoplasmic reticulum] ⇌ 2-hydroxy-S-ibuprofen [cytosol]

87. release of S-2-hydroxy-ibuprofen into hepatic vein
   2-hydroxy-S-ibuprofen [cytosol] ⇌ 2-hydroxy-S-ibuprofen [extracellular]
   Evidence: PMID 9515184

88. oxidation of S-ibuprofen to 3-hydroxy-ibuprofen in heaptocytes, EC 1.14.13.-, 1.14.14.1
   H+ + NADPH + O2 + ibuprofen-S → H2O + NADP+ + 3-hydroxy S-ibuprofen  (endoplasmic reticulum)
   Genes: CYP2C9 or CYP2C8 or CYP3A4 or CYP2C19
   Evidence: PMID 9296349, 18787056

89. glucuronidation of S-3-hydroxy ibuprofen, EC 2.4.1.17
   UDP-glucuronate + 3-hydroxy S-ibuprofen → UDP + 3-hydroxy S-ibuprofen-glucuronide  (endoplasmic reticulum)
   Genes: UGT2B7 or UGT1A9 or UGT1A3
   Evidence: PMID 9515184

90. 3HIBUPGLUC_Sitr
   3-hydroxy S-ibuprofen-glucuronide [endoplasmic reticulum] ⇌ 3-hydroxy S-ibuprofen-glucuronide [cytosol]

91. release of 3-hydroxy S-ibuprofen-glucuronide into hepatic vein
   3-hydroxy S-ibuprofen-glucuronide [cytosol] ⇌ 3-hydroxy S-ibuprofen-glucuronide [extracellular]
   Evidence: PMID 9515184

92. 3HIBUP_Sitr
   3-hydroxy S-ibuprofen [endoplasmic reticulum] ⇌ 3-hydroxy S-ibuprofen [cytosol]

93. release of S-3-hydroxy-ibuprofen into hepatic vein
   3-hydroxy S-ibuprofen [cytosol] ⇌ 3-hydroxy S-ibuprofen [extracellular]
   Evidence: PMID 9515184

94. oxidation of S-3-hydroxy ibuprofen to S-carboxy ibuprofen, EC 1.14.13.-
   O2 + 3-hydroxy S-ibuprofen → H+ + H2O + S-carboxy ibuprofen  (cytosol)
   Genes: CYP2C9
   Evidence: PMID 9515184, 12296989, 9296349

95. release of S-carboxy ibuprofen into hepatic vein
   S-carboxy ibuprofen [cytosol] ⇌ S-carboxy ibuprofen [extracellular]
   Evidence: PMID 9515184

96. CARIBUP_Sitr
   S-carboxy ibuprofen [cytosol] ⇌ S-carboxy ibuprofen [endoplasmic reticulum]

97. glucuronidation of S-carboxy ibuprofen, EC 2.4.1.17
   UDP-glucuronate + S-carboxy ibuprofen → UDP + S-carboxy ibuprofen glucuronide  (endoplasmic reticulum)
   Genes: UGT2B7 or UGT1A9 or UGT1A3
   Evidence: PMID 9515184

98. CARIBUPGLU_Sitr
   S-carboxy ibuprofen glucuronide [cytosol] ⇌ S-carboxy ibuprofen glucuronide [endoplasmic reticulum]

99. thioesterification of ibuprofen_R in hepatocytes, EC 6.2.1.3
   ATP + CoA + ibuprofen-R → AMP + PPi + ibuprofen-CoA-R form  (cytosol)
   Genes: ACSL1
   Evidence: PMID 10725307, 1859831, 8381432, 18988084

100. chiral conversion of R to S form of iburpofen in hepatocytes, EC 5.1.99.4
   ibuprofen-CoA-R form ⇌ ibuprofen-CoA-S form  (cytosol)
   Genes: AMACR
   Evidence: PMID 8381432, 19949916

101. hydrolysis of ibuprofen-CoA in hepatocytes, EC 3.1.2.2, 3.1.2.27, 3.1.2.-
   H2O + ibuprofen-CoA-S form → CoA + H+ + ibuprofen-S  (cytosol)
   Genes: ACOT8 or ACOT2 or ACOT11 or ACOT4
   Evidence: PMID 9299485

102. taurine conjugation of S-ibuprofen
   taurine + ibuprofen-CoA-S form → CoA + H+ + taurine conjugate of S-ibuprofen  (cytosol)

103. release of taurine conjugate of S-ibuprofen into hepatic vein
   taurine conjugate of S-ibuprofen [cytosol] ⇌ taurine conjugate of S-ibuprofen [extracellular]
   Evidence: PMID 9515184

104. passive diffusion of ibuprofen_R
   ibuprofen-R [extracellular] ⇌ ibuprofen-R [cytosol]
   Evidence: PMID 20726987

105. IBUP_Ritr
   ibuprofen-R [cytosol] ⇌ ibuprofen-R [endoplasmic reticulum]

106. oxidation of R-ibuprofen to 2-hydroxy-ibuprofen in heaptocytes, EC 1.14.13.-, 1.14.14.1
   H+ + NADPH + O2 + ibuprofen-R → H2O + NADP+ + 2-hydroxy-R-ibuprofen  (endoplasmic reticulum)
   Genes: CYP2C9 or CYP2C8 or CYP3A4 or CYP2C19
   Evidence: PMID 9296349, 18787056

107. 2HIBUP_Ritr
   2-hydroxy-R-ibuprofen [endoplasmic reticulum] ⇌ 2-hydroxy-R-ibuprofen [cytosol]

108. release of R-2-hydroxy-ibuprofen into hepatic vein
   2-hydroxy-R-ibuprofen [cytosol] ⇌ 2-hydroxy-R-ibuprofen [extracellular]
   Evidence: PMID 9515184

109. oxidation of R-ibuprofen to 3-hydroxy-ibuprofen in heaptocytes, EC 1.14.13.-, 1.14.14.1
   H+ + NADPH + O2 + ibuprofen-R → H2O + NADP+ + 3-hydroxy R-ibuprofen  (endoplasmic reticulum)
   Genes: CYP2C9 or CYP2C8 or CYP3A4 or CYP2C19
   Evidence: PMID 9296349, 18787056

110. 3HIBUP_Ritr
   3-hydroxy R-ibuprofen [endoplasmic reticulum] ⇌ 3-hydroxy R-ibuprofen [cytosol]

111. release of R-3-hydroxy-ibuprofen into hepatic vein
   3-hydroxy R-ibuprofen [cytosol] ⇌ 3-hydroxy R-ibuprofen [extracellular]
   Evidence: PMID 9515184

112. oxidation of R-3-hydroxy ibuprofen to R-carboxy ibuprofen, EC 1.14.13.-
   O2 + 3-hydroxy R-ibuprofen → H+ + H2O + R-carboxy ibuprofen  (cytosol)
   Genes: CYP2C9
   Evidence: PMID 9515184, 12296989, 9296349

113. release of R-carboxy ibuprofen into hepatic vein
   R-carboxy ibuprofen [cytosol] ⇌ R-carboxy ibuprofen [extracellular]
   Evidence: PMID 9515184

114. uptake of Losartan-E3174 into hepatocytes via diffusion
   Losartan-E3174/ losartan-M6 [extracellular] ⇌ Losartan-E3174/ losartan-M6 [cytosol]
   Evidence: PMID 16029066

115. uptake of Losartan-E3174 into hepatocytes
   chloride [cytosol] + Losartan-E3174/ losartan-M6 [extracellular] ⇌ chloride [extracellular] + Losartan-E3174/ losartan-M6 [cytosol]
   Evidence: PMID 12024214

116. uptake of Losartan-N2-glucuronide / Losartan-M7 into hepatocytes
   chloride [cytosol] + Losartan-N2-glucuronide / Losartan-M7 [extracellular] ⇌ chloride [extracellular] + Losartan-N2-glucuronide / Losartan-M7 [cytosol]
   Evidence: PMID 12024214

117. uptake of losartan via antiport into enterocytes
   chloride [cytosol] + Losartan [extracellular] ⇌ chloride [extracellular] + Losartan [cytosol]
   Evidence: PMID 12024214

118. efflux of Torasemide-M1 into hepatic vein
   chloride [extracellular] + Torasemide-M1 [cytosol] ⇌ chloride [cytosol] + Torasemide-M1 [extracellular]
   Evidence: PMID 9474471
   Note: https://link.springer.com/chapter/10.1007/978-1-4419-0840-7_2

119. efflux of Torasemide-M3 into hepatic vein
   chloride [extracellular] + Torasemide-M3 [cytosol] ⇌ chloride [cytosol] + Torasemide-M3 [extracellular]
   Evidence: PMID 9474471
   Note: https://link.springer.com/chapter/10.1007/978-1-4419-0840-7_2

120. efflux of Torasemide-M5 into hepatic vein
   chloride [extracellular] + Torasemide-M5 [cytosol] ⇌ chloride [cytosol] + Torasemide-M5 [extracellular]
   Evidence: PMID 9474471
   Note: https://link.springer.com/chapter/10.1007/978-1-4419-0840-7_2

121. efflux of Torasemide into hepatic vein
   chloride [extracellular] + Torasemide [cytosol] ⇌ chloride [cytosol] + Torasemide [extracellular]
   Evidence: PMID 9474471
   Note: https://link.springer.com/chapter/10.1007/978-1-4419-0840-7_2

122. uptake of torasemide into enterocytes via antiport
   HCO3- [cytosol] + Torasemide [extracellular] ⇌ HCO3- [extracellular] + Torasemide [cytosol]
   Note: https://link.springer.com/chapter/10.1007/978-1-4419-0840-7_2

123. uptake of 2-hydroxy-atorvastatin-acid into hepatocytes
   HCO3- [cytosol] + 2-hydroxy-atorvastatin-acid / ortho-hydroxy-atorvastatin acid [extracellular] ⇌ HCO3- [extracellular] + 2-hydroxy-atorvastatin-acid / ortho-hydroxy-atorvastatin acid [cytosol]
   Genes: SLCO1B1 or SLCO2B1
   Note: https://link.springer.com/chapter/10.1007/978-1-4419-0840-7_2

124. uptake of 2-hydroxy-atorvastatin-lactone into hepatocytes
   HCO3- [cytosol] + 2-hydroxy-atorvastatin-lactone / ortho-hydroxy-atorvastatin lactone [extracellular] ⇌ HCO3- [extracellular] + 2-hydroxy-atorvastatin-lactone / ortho-hydroxy-atorvastatin lactone [cytosol]
   Genes: SLCO1B1 or SLCO2B1
   Note: https://link.springer.com/chapter/10.1007/978-1-4419-0840-7_2

125. uptake of 3-alpha-5-beta-dihydroxy pravastatin by hepatocytes
   HCO3- [cytosol] + 3'-alpha,5'beta-dihydroxy-pravastatin / 3'-alpha5'beta6'beta-trihydroxy pravastatin [extracellular] ⇌ HCO3- [extracellular] + 3'-alpha,5'beta-dihydroxy-pravastatin / 3'-alpha5'beta6'beta-trihydroxy pravastatin [cytosol]
   Genes: SLCO1B1 or SLCO2B1
   Evidence: PMID 17177112

126. uptake of 3-hydroxy pravastatin by hepatocytes
   HCO3- [cytosol] + 3'-S-hydroxy-pravastatin [extracellular] ⇌ HCO3- [extracellular] + 3'-S-hydroxy-pravastatin [cytosol]
   Genes: SLCO1B1 or SLCO2B1
   Evidence: PMID 17177112

127. uptake of 3-alpha-iso-pravastatin by hepatocytes
   HCO3- [cytosol] + 3-alpha-iso-pravastatin [extracellular] ⇌ HCO3- [extracellular] + 3-alpha-iso-pravastatin [cytosol]
   Genes: SLCO1B1 or SLCO2B1
   Evidence: PMID 17177112

128. uptake of 4-hydroxy-atorvastatin-acid into hepatocytes
   HCO3- [cytosol] + 4-hydroxy-atorvastatin-acid / para-hydroxy-atorvastatin acid [extracellular] ⇌ HCO3- [extracellular] + 4-hydroxy-atorvastatin-acid / para-hydroxy-atorvastatin acid [cytosol]
   Genes: SLCO1B1 or SLCO2B1
   Note: https://link.springer.com/chapter/10.1007/978-1-4419-0840-7_2

129. uptake of 4-hydroxy-atorvastatin-lactone into hepatocytes
   HCO3- [cytosol] + 4-hydroxy-atorvastatin-lactone / para-hydroxy-atorvastatin lactone [extracellular] ⇌ HCO3- [extracellular] + 4-hydroxy-atorvastatin-lactone / para-hydroxy-atorvastatin lactone [cytosol]
   Genes: SLCO1B1 or SLCO2B1
   Note: https://link.springer.com/chapter/10.1007/978-1-4419-0840-7_2

130. uptake of 6-epi-pravastatin by hepatocytes
   HCO3- [cytosol] + 6-epipravastatin [extracellular] ⇌ HCO3- [extracellular] + 6-epipravastatin [cytosol]
   Genes: SLCO1B1 or SLCO2B1
   Evidence: PMID 17177112

131. uptake of atorvastatin by enterocytes
   HCO3- [cytosol] + atorvastatin-acid [extracellular] ⇌ HCO3- [extracellular] + atorvastatin-acid [cytosol]
   Genes: SLCO2B1
   Note: https://link.springer.com/chapter/10.1007/978-1-4419-0840-7_2

132. uptake of atorvastatin-lactone into hepatocytes
   HCO3- [cytosol] + atorvastatin-lactone [extracellular] ⇌ HCO3- [extracellular] + atorvastatin-lactone [cytosol]
   Genes: SLCO1B1 or SLCO2B1
   Note: https://link.springer.com/chapter/10.1007/978-1-4419-0840-7_2

133. cerivastatin uptake by hepatocytes
   HCO3- [cytosol] + cerivastatin [extracellular] ⇌ HCO3- [extracellular] + cerivastatin [cytosol]
   Genes: SLCO1B1
   Note: https://link.springer.com/chapter/10.1007/978-1-4419-0840-7_2

134. uptake of fluvastatin by enterocytes
   HCO3- [cytosol] + fluvastatin [extracellular] ⇌ HCO3- [extracellular] + fluvastatin [cytosol]
   Genes: SLCO2B1
   Note: https://link.springer.com/chapter/10.1007/978-1-4419-0840-7_2

135. uptake of pitavastatin by enterocytes
   HCO3- [cytosol] + pitavastatin [extracellular] ⇌ HCO3- [extracellular] + pitavastatin [cytosol]
   Genes: SLCO1A2 or SLCO2B1
   Note: https://link.springer.com/chapter/10.1007/978-1-4419-0840-7_2

136. uptake of pravastatin by enterocytes
   HCO3- [cytosol] + pravastatin [extracellular] ⇌ HCO3- [extracellular] + pravastatin [cytosol]
   Genes: SLCO2B1
   Evidence: PMID 12724351
   Note: https://link.springer.com/chapter/10.1007/978-1-4419-0840-7_2

137. uptake of rosuvastatin by enterocytes
   HCO3- [cytosol] + rosuvastatin [extracellular] ⇌ HCO3- [extracellular] + rosuvastatin [cytosol]
   Genes: SLCO1A2 or SLCO2B1
   Note: https://link.springer.com/chapter/10.1007/978-1-4419-0840-7_2

138. uptake of simvastatin by hepatocytes
   HCO3- [cytosol] + simvastatin lactone form [extracellular] ⇌ HCO3- [extracellular] + simvastatin lactone form [cytosol]
   Genes: SLCO1B1
   Evidence: PMID 21245207, 19785645, 21942630
   Note: https://link.springer.com/chapter/10.1007/978-1-4419-0840-7_2

139. efflux of simvastatin by P-gp from the enterocytes into lumen, EC 3.6.3.44
   ATP [cytosol] + H2O [cytosol] + simvastatin lactone form [cytosol] → ADP [cytosol] + H+ [cytosol] + Pi [cytosol] + simvastatin lactone form [extracellular]
   Genes: ABCB1
   Evidence: PMID 15616150

140. uptake of simvastatin by enterocytes
   simvastatin lactone form [extracellular] ⇌ simvastatin lactone form [cytosol]
   Evidence: PMID 16714062

141. conversion of simvastatin pro-drug to active form, EC 3.1.1.2
   H2O + simvastatin lactone form → H+ + simvastatin dihydroxy acid form  (cytosol)
   Genes: PON3
   Evidence: PMID 1976071, 9321523, 1971563, 11950779

Subsystem: Drug metabolism